Novobiocin biosynthesis - Planococcus sp. 11815
KEGG pathway plao00401
Organism: Planococcus sp. 11815 (Prokaryotes > Bacteria > Bacilli > Planococcus)
The steps and any description are KEGG's general ones. This genome's genes are matched to them by orthology.
Only part of this genome's gene assignments is listed here.
Class: Metabolism > Biosynthesis of other secondary metabolites

Reactions
  L-Tyrosine <=> 3-(4-Hydroxyphenyl)pyruvate. L-Tyrosine + 2-Oxoglutarate <=> 3-(4-Hydroxyphenyl)pyruvate + L-Glutamate (R00734, EC 2.6.1.9). Catalysed by histidinol-phosphate aminotransferase: hisC (M1Q06_01615).
